GCA_003697165.2 (dienerlab/2026_strain_course): ethylmalonyl-CoA pathway
Organism: an organism or community that the file does not name
34 reactions and 15 genes.

1. Succinyl-CoA:acetyl-CoA C-acyltransferase (rxn00598_c0), EC 2.3.1.16, 2.3.1.9
   CoA + 3-Oxoadipyl-CoA -> Acetyl-CoA + Succinyl-CoA  (cytosol)
   Genes: CP033092_2_1500 or CP033092_2_1614 or CP033092_2_4437 or CP033092_2_934

2. Acetyl-CoA:acetyl-CoA C-acetyltransferase (rxn00178_c0), EC 2.3.1.16, 2.3.1.9
   2 Acetyl-CoA <-> CoA + Acetoacetyl-CoA  (cytosol)
   Genes: CP033092_2_1500 or CP033092_2_1614 or CP033092_2_4437 or CP033092_2_934

3. (R)-3-Hydroxybutanoyl-CoA:NADP+ oxidoreductase (rxn01453_c0), EC 1.1.1.36
   H+ + NADPH + Acetoacetyl-CoA -> NADP + (R)-3-Hydroxybutanoyl-CoA  (cytosol)
   Genes: CP033092_2_1501 or CP033092_2_2790 or CP033092_2_3942 or CP033092_2_4436

4. (3R)-3-Hydroxybutanoyl-CoA hydro-lyase (rxn02168_c0), EC 4.2.1.55
   (R)-3-Hydroxybutanoyl-CoA <-> H2O + Crotonyl-CoA  (cytosol)
   Genes: CP033092_2_3981

5. (S)-3-Hydroxybutanoyl-CoA hydro-lyase (rxn02167_c0), EC 4.2.1.55
   (S)-3-Hydroxybutyryl-CoA <-> H2O + Crotonyl-CoA  (cytosol)
   Genes: CP033092_2_3981

6. rxn03874 (rxn03874_c0), EC 4.2.1.55
   H2O + H+ + Crotonyl-CoA <-> 3-Hydroxybutanoyl-CoA  (cytosol)
   Genes: CP033092_2_3981

7. 3-Hydroxybutyryl-CoA-hydratase (rxn13420_c0), EC 4.2.1.55
   H2O + H+ + Crotonyl-CoA <-> 3-Hydroxybutyryl-CoA  (cytosol)
   Genes: CP033092_2_3981 or CP033092_2_3982 or CP033092_2_4230

8. (S)-3-Hydroxybutanoyl-CoA:NADP+ oxidoreductase (rxn03861_c0), EC 1.1.1.36
   2 H+ + NADPH + Acetoacetyl-CoA -> NADP + 3-Hydroxybutanoyl-CoA  (cytosol)
   Genes: CP033092_2_1501 or CP033092_2_2790 or CP033092_2_3942 or CP033092_2_4436

9. 3_Hydroxybutyryl_CoA_reductase (rxn11381_c0), EC 1.1.1.36
   NAD + M_3_Hydroxybutyryl_CoA <-> 2 H+ + NADH + Acetoacetyl-CoA  (cytosol)
   Genes: CP033092_2_1501 or CP033092_2_2790 or CP033092_2_3942 or CP033092_2_4436

10. acetyl-CoA:propanoyl-CoA 2-C-acetyltransferase (rxn00676_c0), EC 2.3.1.16, 2.3.1.9
   Acetyl-CoA + Propionyl-CoA <-> CoA + 2-Methylacetoacetyl-CoA  (cytosol)
   Genes: CP033092_2_1500 or CP033092_2_1614 or CP033092_2_4437 or CP033092_2_934

11. butanoyl-CoA:acetyl-CoA C-butanoyltransferase (rxn00874_c0), EC 2.3.1.16, 2.3.1.9
   Acetyl-CoA + Butyryl-CoA <-> CoA + 3-Oxohexanoyl-CoA  (cytosol)
   Genes: CP033092_2_1500 or CP033092_2_1614 or CP033092_2_4437 or CP033092_2_934

12. (3R)-3-Hydroxyacyl-CoA:NADP+ oxidoreductase (rxn12770_c0), EC 1.1.1.36
   H+ + NADPH + 3-Oxohexanoyl-CoA <-> NADP + (R)-Hydroxyhexanoyl-CoA  (cytosol)
   Genes: CP033092_2_1501 or CP033092_2_2790 or CP033092_2_3942 or CP033092_2_4436

13. Octanoyl-CoA:acetyl-CoA C-acyltransferase (rxn02680_c0), EC 2.3.1.16, 2.3.1.9
   Acetyl-CoA + Octanoyl-CoA <-> CoA + 3-Oxodecanoyl-CoA  (cytosol)
   Genes: CP033092_2_1500 or CP033092_2_1614 or CP033092_2_4437 or CP033092_2_934

14. (3R)-3-Hydroxyacyl-CoA:NADP+ oxidoreductase (rxn12767_c0), EC 1.1.1.36
   H+ + NADPH + 3-Oxodecanoyl-CoA <-> NADP + (R)-Hydroxydecanoyl-CoA  (cytosol)
   Genes: CP033092_2_1501 or CP033092_2_2790 or CP033092_2_3942 or CP033092_2_4436

15. myristoyl-CoA:acetylCoA C-myristoyltransferase (rxn02804_c0), EC 2.3.1.16, 2.3.1.9
   Acetyl-CoA + Myristoyl-CoA <-> CoA + 3-Oxopalmitoyl-CoA  (cytosol)
   Genes: CP033092_2_1500 or CP033092_2_1614 or CP033092_2_4437 or CP033092_2_934

16. Decanoyl-CoA:acetyl-CoA C-acyltransferase (rxn03243_c0), EC 2.3.1.16, 2.3.1.9
   Acetyl-CoA + Decanoyl-CoA <-> CoA + 3-Oxododecanoyl-CoA  (cytosol)
   Genes: CP033092_2_1500 or CP033092_2_1614 or CP033092_2_4437 or CP033092_2_934

17. (R)-Hydroxyacyl-CoA:NADP oxidoreductase (rxn12768_c0), EC 1.1.1.36
   H+ + NADPH + 3-Oxododecanoyl-CoA <-> NADP + (R)-3-Hydroxydodecanoyl-CoA  (cytosol)
   Genes: CP033092_2_1501 or CP033092_2_2790 or CP033092_2_3942 or CP033092_2_4436

18. Hexanoyl-CoA:acetyl-CoA C-acyltransferase (rxn03248_c0), EC 2.3.1.16, 2.3.1.9
   Acetyl-CoA + Hexanoyl-CoA <-> CoA + 3-Oxooctanoyl-CoA  (cytosol)
   Genes: CP033092_2_1500 or CP033092_2_1614 or CP033092_2_4437 or CP033092_2_934

19. (3R)-3-Hydroxyacyl-CoA:NADP+ oxidoreductase (rxn12771_c0), EC 1.1.1.36
   H+ + NADPH + 3-Oxooctanoyl-CoA <-> NADP + (R)-Hydroxyoctanoyl-CoA  (cytosol)
   Genes: CP033092_2_1501 or CP033092_2_2790 or CP033092_2_3942 or CP033092_2_4436

20. rxn03796 (rxn03796_c0), EC 2.3.1.16, 2.3.1.9
   CoA + Benzoyl acetyl-CoA <-> H+ + Acetyl-CoA + Benzoyl-CoA  (cytosol)
   Genes: CP033092_2_1500 or CP033092_2_1614 or CP033092_2_4437 or CP033092_2_934

21. Acyl-CoA:acetyl-CoA C-acyltransferase (rxn05831_c0), EC 2.3.1.16, 2.3.1.9
   Acetyl-CoA + Acyl-CoA <-> CoA + 3-Oxoacyl-CoA  (cytosol)
   Genes: CP033092_2_1500 or CP033092_2_1614 or CP033092_2_4437 or CP033092_2_934

22. (3R)-3-Hydroxyacyl-CoA:NADP+ oxidoreductase (rxn06038_c0), EC 1.1.1.36
   NADP + (R)-3-Hydroxyacyl-CoA <-> H+ + NADPH + 3-Oxoacyl-CoA  (cytosol)
   Genes: CP033092_2_1501 or CP033092_2_4436

23. Lauroyl-CoA:acetyl-CoA C-acyltransferase (rxn06510_c0), EC 2.3.1.16, 2.3.1.9
   Acetyl-CoA + Lauroyl-CoA <-> CoA + 3-Oxotetradecanoyl-CoA  (cytosol)
   Genes: CP033092_2_1500 or CP033092_2_1614 or CP033092_2_4437 or CP033092_2_934

24. (3R)-3-Hydroxyacyl-CoA:NADP+ oxidoreductase (rxn12769_c0), EC 1.1.1.36
   H+ + NADPH + 3-Oxotetradecanoyl-CoA <-> NADP + (R)-3-hydroxytetradecanoyl-coa  (cytosol)
   Genes: CP033092_2_1501 or CP033092_2_2790 or CP033092_2_3942 or CP033092_2_4436

25. rxn07681 (rxn07681_c0), EC 2.3.1.16, 2.3.1.9
   Acetyl-CoA + OPC6-CoA <-> CoA + 3-Oxo-OPC8-CoA  (cytosol)
   Genes: CP033092_2_1500 or CP033092_2_1614 or CP033092_2_4437 or CP033092_2_934

26. rxn07685 (rxn07685_c0), EC 2.3.1.16, 2.3.1.9
   Acetyl-CoA + OPC4-CoA <-> CoA + 3-Oxo-OPC6-CoA  (cytosol)
   Genes: CP033092_2_1500 or CP033092_2_1614 or CP033092_2_4437 or CP033092_2_934

27. rxn07689 (rxn07689_c0), EC 2.3.1.16, 2.3.1.9
   Acetyl-CoA + (+)-7-Isojasmonic acid CoA <-> CoA + 3-Oxo-OPC4-CoA  (cytosol)
   Genes: CP033092_2_1500 or CP033092_2_1614 or CP033092_2_4437 or CP033092_2_934

28. rxn07727 (rxn07727_c0), EC 2.3.1.16, 2.3.1.9
   Acetyl-CoA + (4Z,7Z,10Z,13Z,16Z,19Z)-Docosahexaenoyl-CoA <-> CoA + (6Z,9Z,12Z,15Z,18Z,21Z)-3-Oxotetracosahexa-6,9,12,15,18,21-enoyl-CoA  (cytosol)
   Genes: CP033092_2_1500 or CP033092_2_1614 or CP033092_2_4437 or CP033092_2_934

29. rxn07743 (rxn07743_c0), EC 2.3.1.16, 2.3.1.9
   Acetyl-CoA + (4Z,7Z,10Z,13Z,16Z)-Docosapentaenoyl-CoA <-> CoA + (6Z,9Z,12Z,15Z,18Z)-3-Oxotetracosapenta-6,9,12,15,18-enoyl-CoA  (cytosol)
   Genes: CP033092_2_1500 or CP033092_2_1614 or CP033092_2_4437 or CP033092_2_934

30. 7-methyl-3-oxo-6-octenoyl-CoA:acetyl-CoA C-acyltransferase (rxn07880_c0), EC 2.3.1.16, 2.3.1.9
   CoA + 7-Methyl-3-oxo-6-octenoyl-CoA <-> Acetyl-CoA + 5-Methylhex-4-enoyl-CoA  (cytosol)
   Genes: CP033092_2_1500 or CP033092_2_1614 or CP033092_2_4437 or CP033092_2_934

31. 3-methylcrotonyl-CoA:acetyl-CoA C-acyltransferase (rxn07884_c0), EC 2.3.1.16, 2.3.1.9
   CoA + 5-Methyl-3-oxo-4-hexenoyl-CoA <-> H+ + Acetyl-CoA + Dimethylacryloyl-CoA  (cytosol)
   Genes: CP033092_2_1500 or CP033092_2_1614 or CP033092_2_4437 or CP033092_2_934

32. (S)-Malate:CoA ligase (ADP-forming) (rxn00934_c0), EC 6.2.1.9
   ATP + CoA + L-Malate -> Phosphate + ADP + Malyl-CoA  (cytosol)
   Genes: (CP033092_2_3125 or CP033092_2_4218) and (CP033092_2_3126 or CP033092_2_4219)

33. acetyl-CoA C-acyltransferase, putative / 3-ketoacyl-CoA thiolase, putative (rxn03288_c0), EC 2.3.1.16, 2.3.1.9
   CoA + 3alpha,7alpha-Dihydroxy-5beta-24-oxocholestanoyl-CoA -> Propionyl-CoA + Chenodeoxyglycocholoyl-CoA  (cytosol)
   Genes: CP033092_2_1500 or CP033092_2_1614 or CP033092_2_4437 or CP033092_2_934

34. 3-ketoacyl-CoA thiolase (rxn08767_c0), EC 2.3.1.16, 2.3.1.9
   CoA + 3-Oxostearoyl-CoA -> H+ + Acetyl-CoA + Palmitoyl-CoA  (cytosol)
   Genes: CP033092_2_1500 or CP033092_2_1614 or CP033092_2_4437 or CP033092_2_934

Genes: CP033092_2_1500, CP033092_2_1614, CP033092_2_4437, CP033092_2_934, CP033092_2_3125, CP033092_2_4218, CP033092_2_3126, CP033092_2_4219, CP033092_2_1501, CP033092_2_2790, CP033092_2_3942, CP033092_2_4436, CP033092_2_3981, CP033092_2_3982, CP033092_2_4230